Reactions with no subsystem in an organism or community that the file does not name (part 93 of 95)
Subsystem of cochliobolus_maize_leaf_community (niazchebuet/mazie_CH), a genome-scale metabolic model of an organism or community that the file does not name. It holds 2349 reactions and 3344 genes.

2205. GDP-L-fucose beta-D-galactosyl-R 2-fucosyltransferase
   Beta-D-Galactosyl-R + GDP-L-Fucose ⇌ Alpha-L-Fucosyl-1,2-Beta-D-Galactoside + H+ + GDP  (d)
   Genes: GRMZM5G870571 or GRMZM5G858456 or GRMZM5G870571 or GRMZM2G387087 or GRMZM5G870571 or GRMZM2G080696 or GRMZM5G870571 or GRMZM5G857459 or GRMZM5G870571 or GRMZM2G015654 or GRMZM5G870571 or GRMZM2G333274 or GRMZM5G870571 or GRMZM2G470010 or GRMZM5G870571 or GRMZM2G096268 or GRMZM5G870571 or GRMZM2G436950 or GRMZM5G870571 or GRMZM2G008159 or GRMZM5G870571 or GRMZM2G103128 or GRMZM5G870571 or GRMZM2G404762 or GRMZM5G870571 or GRMZM2G471594 or GRMZM5G870571 or GRMZM2G015983 or GRMZM5G870571 or GRMZM2G118312 or GRMZM5G870571 or GRMZM2G127184 or GRMZM5G870571 or GRMZM2G104032 or GRMZM5G870571 or GRMZM5G806735 or GRMZM5G858456 or GRMZM2G387087 or GRMZM5G858456 or GRMZM2G080696 or GRMZM5G858456 or GRMZM5G857459 or GRMZM5G858456 or GRMZM2G015654 or GRMZM5G858456 or GRMZM2G333274 or GRMZM5G858456 or GRMZM2G470010 or GRMZM5G858456 or GRMZM2G096268 or GRMZM5G858456 or GRMZM2G436950 or GRMZM5G858456 or GRMZM2G008159 or GRMZM5G858456 or GRMZM2G103128 or GRMZM5G858456 or GRMZM2G404762 or GRMZM5G858456 or GRMZM2G471594 or GRMZM5G858456 or GRMZM2G015983 or GRMZM5G858456 or GRMZM2G118312 or GRMZM5G858456 or GRMZM2G127184 or GRMZM5G858456 or GRMZM2G104032 or GRMZM5G858456 or GRMZM5G806735 or GRMZM2G387087 or GRMZM2G080696 or GRMZM2G387087 or GRMZM5G857459 or GRMZM2G387087 or GRMZM2G015654 or GRMZM2G387087 or GRMZM2G333274 or GRMZM2G387087 or GRMZM2G470010 or GRMZM2G387087 or GRMZM2G096268 or GRMZM2G387087 or GRMZM2G436950 or GRMZM2G387087 or GRMZM2G008159 or GRMZM2G387087 or GRMZM2G103128 or GRMZM2G387087 or GRMZM2G404762 or GRMZM2G387087 or GRMZM2G471594 or GRMZM2G387087 or GRMZM2G015983 or GRMZM2G387087 or GRMZM2G118312 or GRMZM2G387087 or GRMZM2G127184 or GRMZM2G387087 or GRMZM2G104032 or GRMZM2G387087 or GRMZM5G806735 or GRMZM2G080696 or GRMZM5G857459 or GRMZM2G080696 or GRMZM2G015654 or GRMZM2G080696 or GRMZM2G333274 or GRMZM2G080696 or GRMZM2G470010 or GRMZM2G080696 or GRMZM2G096268 or GRMZM2G080696 or GRMZM2G436950 or GRMZM2G080696 or GRMZM2G008159 or GRMZM2G080696 or GRMZM2G103128 or GRMZM2G080696 or GRMZM2G404762 or GRMZM2G080696 or GRMZM2G471594 or GRMZM2G080696 or GRMZM2G015983 or GRMZM2G080696 or GRMZM2G118312 or GRMZM2G080696 or GRMZM2G127184 or GRMZM2G080696 or GRMZM2G104032 or GRMZM2G080696 or GRMZM5G806735 or GRMZM5G857459 or GRMZM2G015654 or GRMZM5G857459 or GRMZM2G333274 or GRMZM5G857459 or GRMZM2G470010 or GRMZM5G857459 or GRMZM2G096268 or GRMZM5G857459 or GRMZM2G436950 or GRMZM5G857459 or GRMZM2G008159 or GRMZM5G857459 or GRMZM2G103128 or GRMZM5G857459 or GRMZM2G404762 or GRMZM5G857459 or GRMZM2G471594 or GRMZM5G857459 or GRMZM2G015983 or GRMZM5G857459 or GRMZM2G118312 or GRMZM5G857459 or GRMZM2G127184 or GRMZM5G857459 or GRMZM2G104032 or GRMZM5G857459 or GRMZM5G806735 or GRMZM2G015654 or GRMZM2G333274 or GRMZM2G015654 or GRMZM2G470010 or GRMZM2G015654 or GRMZM2G096268 or GRMZM2G015654 or GRMZM2G436950 or GRMZM2G015654 or GRMZM2G008159 or GRMZM2G015654 or GRMZM2G103128 or GRMZM2G015654 or GRMZM2G404762 or GRMZM2G015654 or GRMZM2G471594 or GRMZM2G015654 or GRMZM2G015983 or GRMZM2G015654 or GRMZM2G118312 or GRMZM2G015654 or GRMZM2G127184 or GRMZM2G015654 or GRMZM2G104032 or GRMZM2G015654 or GRMZM5G806735 or GRMZM2G333274 or GRMZM2G470010 or GRMZM2G333274 or GRMZM2G096268 or GRMZM2G333274 or GRMZM2G436950 or GRMZM2G333274 or GRMZM2G008159 or GRMZM2G333274 or GRMZM2G103128 or GRMZM2G333274 or GRMZM2G404762 or GRMZM2G333274 or GRMZM2G471594 or GRMZM2G333274 or GRMZM2G015983 or GRMZM2G333274 or GRMZM2G118312 or GRMZM2G333274 or GRMZM2G127184 or GRMZM2G333274 or GRMZM2G104032 or GRMZM2G333274 or GRMZM5G806735 or GRMZM2G470010 or GRMZM2G096268 or GRMZM2G470010 or GRMZM2G436950 or GRMZM2G470010 or GRMZM2G008159 or GRMZM2G470010 or GRMZM2G103128 or GRMZM2G470010 or GRMZM2G404762 or GRMZM2G470010 or GRMZM2G471594 or GRMZM2G470010 or GRMZM2G015983 or GRMZM2G470010 or GRMZM2G118312 or GRMZM2G470010 or GRMZM2G127184 or GRMZM2G470010 or GRMZM2G104032 or GRMZM2G470010 or GRMZM5G806735 or GRMZM2G096268 or GRMZM2G436950 or GRMZM2G096268 or GRMZM2G008159 or GRMZM2G096268 or GRMZM2G103128 or GRMZM2G096268 or GRMZM2G404762 or GRMZM2G096268 or GRMZM2G471594 or GRMZM2G096268 or GRMZM2G015983 or GRMZM2G096268 or GRMZM2G118312 or GRMZM2G096268 or GRMZM2G127184 or GRMZM2G096268 or GRMZM2G104032 or GRMZM2G096268 or GRMZM5G806735 or GRMZM2G436950 or GRMZM2G008159 or GRMZM2G436950 or GRMZM2G103128 or GRMZM2G436950 or GRMZM2G404762 or GRMZM2G436950 or GRMZM2G471594 or GRMZM2G436950 or GRMZM2G015983 or GRMZM2G436950 or GRMZM2G118312 or GRMZM2G436950 or GRMZM2G127184 or GRMZM2G436950 or GRMZM2G104032 or GRMZM2G436950 or GRMZM5G806735 or GRMZM2G008159 or GRMZM2G103128 or GRMZM2G008159 or GRMZM2G404762 or GRMZM2G008159 or GRMZM2G471594 or GRMZM2G008159 or GRMZM2G015983 or GRMZM2G008159 or GRMZM2G118312 or GRMZM2G008159 or GRMZM2G127184 or GRMZM2G008159 or GRMZM2G104032 or GRMZM2G008159 or GRMZM5G806735 or GRMZM2G103128 or GRMZM2G404762 or GRMZM2G103128 or GRMZM2G471594 or GRMZM2G103128 or GRMZM2G015983 or GRMZM2G103128 or GRMZM2G118312 or GRMZM2G103128 or GRMZM2G127184 or GRMZM2G103128 or GRMZM2G104032 or GRMZM2G103128 or GRMZM5G806735 or GRMZM2G404762 or GRMZM2G471594 or GRMZM2G404762 or GRMZM2G015983 or GRMZM2G404762 or GRMZM2G118312 or GRMZM2G404762 or GRMZM2G127184 or GRMZM2G404762 or GRMZM2G104032 or GRMZM2G404762 or GRMZM5G806735 or GRMZM2G471594 or GRMZM2G015983 or GRMZM2G471594 or GRMZM2G118312 or GRMZM2G471594 or GRMZM2G127184 or GRMZM2G471594 or GRMZM2G104032 or GRMZM2G471594 or GRMZM5G806735 or GRMZM2G015983 or GRMZM2G118312 or GRMZM2G015983 or GRMZM2G127184 or GRMZM2G015983 or GRMZM2G104032 or GRMZM2G015983 or GRMZM5G806735 or GRMZM2G118312 or GRMZM2G127184 or GRMZM2G118312 or GRMZM2G104032 or GRMZM2G118312 or GRMZM5G806735 or GRMZM2G127184 or GRMZM2G104032 or GRMZM2G127184 or GRMZM5G806735 or GRMZM2G104032 or GRMZM5G806735

2206. L-iditol NAD+ 2-oxidoreductase
   L-Iditol + NAD ⇌ L-Sorbose + H+ + NADH  (cytosol)
   Genes: GRMZM2G175423

2207. L-iditol NAD+ 2-oxidoreductase
   L-Iditol + NAD ⇌ L-Sorbose + H+ + NADH  (d)
   Genes: GRMZM2G175423

2208. NADH oxygen oxidoreductase
   NAD + Hydrogen Peroxide → H+ + NADH + Oxygen  (mitochondrion)
   Genes: GRMZM2G441541

2209. NADPH oxygen oxidoreductase
   NADP + Hydrogen Peroxide → Oxygen + H+ + NADPH  (cytosol)
   Genes: GRMZM2G441541

2210. NADPH oxygen oxidoreductase
   NADP + Hydrogen Peroxide → H+ + NADPH + Oxygen  (mitochondrion)
   Genes: GRMZM2G441541

2211. NADPH oxygen oxidoreductase
   H+ + Oxygen + NADPH → Hydrogen Peroxide + NADP  (compartment x)
   Genes: GRMZM2G441541

2212. NADPH oxygen oxidoreductase
   NADP + Hydrogen Peroxide → H+ + NADPH + Oxygen  (nucleus)
   Genes: GRMZM2G441541

2213. UDP-N-acetyl-D-glucosamine beta-D-mannosyl-glycoprotein 4-beta-N-acetyl-D-glucosaminyltransferase
   B-D-Mannosyl-R + UDP-N-Acetyl-Alpha-D-Glucosamine ⇌ 4-(N-Acetyl-Beta-D-Glucosaminyl)-Beta-D-Mannosyl-R + UDP  (cytosol)
   Genes: GRMZM2G079682 or GRMZM2G104118 or GRMZM2G079682 or GRMZM2G045435 or GRMZM2G079682 or GRMZM2G062488 or GRMZM2G104118 or GRMZM2G045435 or GRMZM2G104118 or GRMZM2G062488 or GRMZM2G045435 or GRMZM2G062488

2214. UDP-N-acetyl-D-glucosamine beta-D-mannosyl-glycoprotein 4-beta-N-acetyl-D-glucosaminyltransferase
   B-D-Mannosyl-R + UDP-N-Acetyl-Alpha-D-Glucosamine ⇌ 4-(N-Acetyl-Beta-D-Glucosaminyl)-Beta-D-Mannosyl-R + UDP  (d)
   Genes: GRMZM2G079682 or GRMZM2G104118 or GRMZM2G079682 or GRMZM2G045435 or GRMZM2G079682 or GRMZM2G062488 or GRMZM2G104118 or GRMZM2G045435 or GRMZM2G104118 or GRMZM2G062488 or GRMZM2G045435 or GRMZM2G062488

2215. 5'-ribonucleotide phosphohydrolase
   5'-Ribonucleotide + H2O ⇌ Ribonucleoside + Orthophosphate  (cytosol)
   Genes: GRMZM2G025072 or GRMZM2G078656

2216. 5'-ribonucleotide phosphohydrolase
   5'-Ribonucleotide + H2O ⇌ Ribonucleoside + Orthophosphate  (d)
   Genes: GRMZM2G025072 or GRMZM2G078656

2217. flavanone lyase (decyclizing)
   Chalcone ⇌ Flavanone  (cytosol)
   Genes: GRMZM2G175076 or GRMZM2G060011 or GRMZM2G175076 or GRMZM2G119186 or GRMZM2G175076 or GRMZM2G311919 or GRMZM2G175076 or chi1 or GRMZM2G060011 or GRMZM2G119186 or GRMZM2G060011 or GRMZM2G311919 or GRMZM2G060011 or chi1 or GRMZM2G119186 or GRMZM2G311919 or GRMZM2G119186 or chi1 or GRMZM2G311919 or chi1

2218. flavanone lyase (decyclizing)
   Chalcone ⇌ Flavanone  (d)
   Genes: GRMZM2G175076 or GRMZM2G060011 or GRMZM2G175076 or GRMZM2G119186 or GRMZM2G175076 or GRMZM2G311919 or GRMZM2G175076 or chi1 or GRMZM2G060011 or GRMZM2G119186 or GRMZM2G060011 or GRMZM2G311919 or GRMZM2G060011 or chi1 or GRMZM2G119186 or GRMZM2G311919 or GRMZM2G119186 or chi1 or GRMZM2G311919 or chi1

2219. n-alkanal NADP+ 2-oxidoreductase
   N-Alkanal + NADP ⇌ Alk-2-Enal + H+ + NADPH  (cytosol)
   Genes: GRMZM2G026855

2220. n-alkanal NADP+ 2-oxidoreductase
   N-Alkanal + NADP ⇌ Alk-2-Enal + H+ + NADPH  (d)
   Genes: GRMZM2G026855

2221. cis-stilbene-oxide hydrolase
   Cis-Stilbene Oxide + H2O ⇌ (+)-(1R,2R)-1,2-Diphenylethane-1,2-Diol  (cytosol)
   Genes: GRMZM2G143258 or GRMZM2G133407 or GRMZM2G143258 or GRMZM2G021410 or GRMZM2G133407 or GRMZM2G021410

2222. cis-stilbene-oxide hydrolase
   Cis-Stilbene Oxide + H2O ⇌ (+)-(1R,2R)-1,2-Diphenylethane-1,2-Diol  (d)
   Genes: GRMZM2G143258 or GRMZM2G133407 or GRMZM2G143258 or GRMZM2G021410 or GRMZM2G133407 or GRMZM2G021410

2223. Plastoquinol oxidized-plastocyanin oxidoreductase
   2 Oxidized Plastocyanin + Plastoquinol ⇌ 2 Plastocyanin-Reduced + Plastoquinone  (q)
   Genes: GRMZM2G162748 or GRMZM2G038365

2224. R-sulfate-ester glutathione R-transferase
   Sulfuric Monoester + Glutathione ⇌ Sulfate + R-S-Glutathione  (compartment p)
   Genes: GRMZM2G162486 or GRMZM2G043291 or GRMZM2G162486 or GRMZM2G338131 or GRMZM2G162486 or GRMZM2G403652 or GRMZM2G043291 or GRMZM2G338131 or GRMZM2G043291 or GRMZM2G403652 or GRMZM2G338131 or GRMZM2G403652

2225. R-sulfate-ester glutathione R-transferase
   Sulfuric Monoester + Glutathione ⇌ Sulfate + R-S-Glutathione  (q)
   Genes: GRMZM2G162486 or GRMZM2G043291 or GRMZM2G162486 or GRMZM2G338131 or GRMZM2G162486 or GRMZM2G403652 or GRMZM2G043291 or GRMZM2G338131 or GRMZM2G043291 or GRMZM2G403652 or GRMZM2G338131 or GRMZM2G403652

2226. protein N6-(dihydrolipoyl)lysine NAD+ oxidoreductase
   Protein N6-(Dihydrolipoyl)Lysine + NAD ⇌ H+ + NADH + Protein N6-(Lipoyl)Lysine  (compartment p)
   Genes: GRMZM2G073774 or GRMZM2G145595 or GRMZM2G073774 or GRMZM2G152958 or GRMZM2G073774 or AC191387.3_FG009 or GRMZM2G145595 or GRMZM2G152958 or GRMZM2G145595 or AC191387.3_FG009 or GRMZM2G152958 or AC191387.3_FG009

2227. protein N6-(dihydrolipoyl)lysine NAD+ oxidoreductase
   Protein N6-(Dihydrolipoyl)Lysine + NAD ⇌ NADH + H+ + Protein N6-(Lipoyl)Lysine  (q)
   Genes: GRMZM2G073774 or GRMZM2G145595 or GRMZM2G073774 or GRMZM2G152958 or GRMZM2G073774 or AC191387.3_FG009 or GRMZM2G145595 or GRMZM2G152958 or GRMZM2G145595 or AC191387.3_FG009 or GRMZM2G152958 or AC191387.3_FG009

2228. cytochrome P-450 reductase
   H+ + NADPH + Oxidized Flavoprotein ⇌ NADP + Reduced Flavoprotein  (cytosol)
   Genes: GRMZM2G168858

2229. cytochrome P-450 reductase
   H+ + NADPH + Oxidized Flavoprotein ⇌ NADP + Reduced Flavoprotein  (mitochondrion)
   Genes: GRMZM2G168858

2230. cytochrome P-450 reductase
   H+ + NADPH + Oxidized Flavoprotein ⇌ NADP + Reduced Flavoprotein  (d)
   Genes: GRMZM2G168858

2231. cytochrome P-450 reductase
   H+ + NADPH + Oxidized Flavoprotein ⇌ NADP + Reduced Flavoprotein  (nucleus)
   Genes: GRMZM2G168858

2232. 2-Aminobut-2-enoate aminohydrolase (spontaneous)
   2-Aminobut-2-Enoate + H2O ⇌ Ammonia + 2-Oxobutanoate  (cytosol)
   Genes: NP_001152224

2233. 2-Aminobut-2-enoate aminohydrolase (spontaneous)
   2-Aminobut-2-Enoate + H2O ⇌ Ammonia + 2-Oxobutanoate  (d)
   Genes: NP_001152224

2234. L-tyrosine,NADPH oxygen oxidoreductase (N-hydroxylating, decarboxylating)
   L-Tyrosine + 2 Oxygen + 2 H+ + 2 NADPH ⇌ (Z)-4-Hydroxyphenylacetaldehyde Oxime + 3 H2O + CO2 + 2 NADP  (cytosol)
   Genes: GRMZM2G138248

2235. L-tyrosine,NADPH oxygen oxidoreductase (N-hydroxylating, decarboxylating)
   L-Tyrosine + 2 Oxygen + 2 H+ + 2 NADPH ⇌ (Z)-4-Hydroxyphenylacetaldehyde Oxime + 3 H2O + CO2 + 2 NADP  (d)
   Genes: GRMZM2G138248

2236. sn-glycerol 3-phosphate ubiquinone oxidoreductase
   Ubiquinone + Glycerol-3P → Ubiquinol + Dihydroxy-Acetone-Phosphate  (compartment p)
   Genes: acs7 or GRMZM2G012966 or acs7 or GRMZM2G135029 or GRMZM2G012966 or GRMZM2G135029

2237. ADP-glucose D-fructose 2-alpha-D-glucosyltransferase
   ADP + Sucrose ⇌ D-Fructose + ADP-D-Glucose  (mitochondrion)
   Genes: GRMZM2G060659 or GRMZM2G045171

2238. ADP-glucose D-fructose 2-alpha-D-glucosyltransferase
   ADP + Sucrose ⇌ ADP-D-Glucose + D-Fructose  (compartment p)
   Genes: GRMZM2G060659 or GRMZM2G045171

2239. ITP D-fructose 6-phosphotransferase
   ITP + D-Fructose ⇌ IDP + D-Fructose 6-Phosphate  (compartment p)
   Genes: GRMZM2G432801

2240. ITP D-fructose-6-phosphate 1-phosphotransferase
   ITP + D-Fructose 6-Phosphate ⇌ IDP + D-Fructose 1,6-Bisphosphate  (compartment p)
   Genes: GRMZM2G127717

2241. UTP D-fructose-6-phosphate 1-phosphotransferase
   UDP + D-Fructose 1,6-Bisphosphate → UTP + D-Fructose 6-Phosphate  (compartment p)
   Genes: GRMZM2G127717

2242. MR00762[p]
   UTP + Reduced Flavodoxin → dUTP + H2O + Oxidized Flavodoxin  (compartment p)

2243. MR00233[p]
   ADP-D-Glucose + Glucan(N) → (Glucan)N+1 + ADP  (compartment p)

2244. ADP-glucose D-fructose 2-alpha-D-glucosyltransferase
   ADP + Sucrose ⇌ D-Fructose + ADP-D-Glucose  (nucleus)
   Genes: GRMZM2G060659 or GRMZM2G045171

2245. 3'-phosphoadenylyl-sulfate desulfoglucosinolate sulfotransferase
   3'-Phosphoadenylyl Sulfate + Desulfo-Glucosinolate ⇌ 3-5-ADP + Glucosinolate  (cytosol)
   Genes: GRMZM2G054509

2246. (1->4)-alpha-D-galacturonan lyase|Poly(1,4-alpha-D-galacturonate)lyase
   14-Alpha-D-Galacturonide ⇌ Oligosaccharide With 4-Deoxy-Alpha-D-Gluc-4-Enuronosyl Group  (cytosol)
   Genes: GRMZM2G131912 or GRMZM2G412207 or GRMZM2G131912 or GRMZM2G005562 or GRMZM2G412207 or GRMZM2G005562

2247. (1->4)-alpha-D-galacturonan lyase|Poly(1,4-alpha-D-galacturonate)lyase
   14-Alpha-D-Galacturonide ⇌ Oligosaccharide With 4-Deoxy-Alpha-D-Gluc-4-Enuronosyl Group  (d)
   Genes: GRMZM2G131912 or GRMZM2G412207 or GRMZM2G131912 or GRMZM2G005562 or GRMZM2G412207 or GRMZM2G005562

2248. N-linked-glycopeptide-(N-acetyl-beta-D-glucosaminyl)-L-asparagine amidohydrolase
   4-N-(N-Acetyl-D-Glucosaminyl)-Protein + H2O ⇌ Peptide L-Aspartate + N-Acetyl-Beta-D-Glucosaminylamine  (cytosol)
   Genes: GRMZM2G474236

2249. N-linked-glycopeptide-(N-acetyl-beta-D-glucosaminyl)-L-asparagine amidohydrolase
   4-N-(N-Acetyl-D-Glucosaminyl)-Protein + H2O ⇌ Peptide L-Aspartate + N-Acetyl-Beta-D-Glucosaminylamine  (d)
   Genes: GRMZM2G474236

2250. UTP monosaccharide-1-phosphate uridylyltransferase
   Alpha-D-Aldose 1-Phosphate + UTP ⇌ UDP-Sugar + Diphosphate  (cytosol)
   Genes: GRMZM2G161493 or GRMZM2G116586 or GRMZM2G161493 or GRMZM2G396565 or GRMZM2G116586 or GRMZM2G396565

2251. UTP monosaccharide-1-phosphate uridylyltransferase
   Alpha-D-Aldose 1-Phosphate + UTP ⇌ UDP-Sugar + Diphosphate  (d)
   Genes: GRMZM2G161493 or GRMZM2G116586 or GRMZM2G161493 or GRMZM2G396565 or GRMZM2G116586 or GRMZM2G396565

2252. R09094
   CO2 → Carboxyl-Group  (compartment x)

2253. R09094
   CO2 → Carboxyl-Group  (q)

2254. ubiquinol O2 oxidoreductase
   Oxygen + 2 Ubiquinol → 2 H2O + 2 Ubiquinone  (compartment p)
   Genes: GRMZM2G010555

2255. (2E,6E)-farnesyl-diphosphate diphosphate-lyase (zingiberene-forming)
   Farnesyl-Pp ⇌ Zingiberene + Diphosphate  (cytosol)
   Genes: GRMZM2G179092 or umc2217 or GRMZM2G179092 or AC217050.4_FGP007 or GRMZM2G179092 or GRMZM2G127087 or GRMZM2G179092 or GRMZM2G465812 or GRMZM2G179092 or GRMZM2G117319 or GRMZM2G179092 or GRMZM2G074309 or umc2217 or AC217050.4_FGP007 or umc2217 or GRMZM2G127087 or umc2217 or GRMZM2G465812 or umc2217 or GRMZM2G117319 or umc2217 or GRMZM2G074309 or AC217050.4_FGP007 or GRMZM2G127087 or AC217050.4_FGP007 or GRMZM2G465812 or AC217050.4_FGP007 or GRMZM2G117319 or AC217050.4_FGP007 or GRMZM2G074309 or GRMZM2G127087 or GRMZM2G465812 or GRMZM2G127087 or GRMZM2G117319 or GRMZM2G127087 or GRMZM2G074309 or GRMZM2G465812 or GRMZM2G117319 or GRMZM2G465812 or GRMZM2G074309 or GRMZM2G117319 or GRMZM2G074309

2256. (2E,6E)-farnesyl-diphosphate diphosphate-lyase (zingiberene-forming)
   Farnesyl-Pp ⇌ Zingiberene + Diphosphate  (d)
   Genes: GRMZM2G179092 or umc2217 or GRMZM2G179092 or AC217050.4_FGP007 or GRMZM2G179092 or GRMZM2G127087 or GRMZM2G179092 or GRMZM2G465812 or GRMZM2G179092 or GRMZM2G117319 or GRMZM2G179092 or GRMZM2G074309 or umc2217 or AC217050.4_FGP007 or umc2217 or GRMZM2G127087 or umc2217 or GRMZM2G465812 or umc2217 or GRMZM2G117319 or umc2217 or GRMZM2G074309 or AC217050.4_FGP007 or GRMZM2G127087 or AC217050.4_FGP007 or GRMZM2G465812 or AC217050.4_FGP007 or GRMZM2G117319 or AC217050.4_FGP007 or GRMZM2G074309 or GRMZM2G127087 or GRMZM2G465812 or GRMZM2G127087 or GRMZM2G117319 or GRMZM2G127087 or GRMZM2G074309 or GRMZM2G465812 or GRMZM2G117319 or GRMZM2G465812 or GRMZM2G074309 or GRMZM2G117319 or GRMZM2G074309

2257. (2E,6E)-farnesyl-diphosphate diphosphate-lyase [cyclizing, (-)-alpha-cuprenene-forming]
   Farnesyl-Pp ⇌ (-)-Alpha-Cuprenene + Diphosphate  (cytosol)
   Genes: GRMZM2G179092 or umc2217 or GRMZM2G179092 or AC217050.4_FGP007 or GRMZM2G179092 or GRMZM2G127087 or GRMZM2G179092 or GRMZM2G465812 or GRMZM2G179092 or GRMZM2G117319 or GRMZM2G179092 or GRMZM2G074309 or umc2217 or AC217050.4_FGP007 or umc2217 or GRMZM2G127087 or umc2217 or GRMZM2G465812 or umc2217 or GRMZM2G117319 or umc2217 or GRMZM2G074309 or AC217050.4_FGP007 or GRMZM2G127087 or AC217050.4_FGP007 or GRMZM2G465812 or AC217050.4_FGP007 or GRMZM2G117319 or AC217050.4_FGP007 or GRMZM2G074309 or GRMZM2G127087 or GRMZM2G465812 or GRMZM2G127087 or GRMZM2G117319 or GRMZM2G127087 or GRMZM2G074309 or GRMZM2G465812 or GRMZM2G117319 or GRMZM2G465812 or GRMZM2G074309 or GRMZM2G117319 or GRMZM2G074309

2258. (2E,6E)-farnesyl-diphosphate diphosphate-lyase [cyclizing, (-)-alpha-cuprenene-forming]
   Farnesyl-Pp ⇌ (-)-Alpha-Cuprenene + Diphosphate  (d)
   Genes: GRMZM2G179092 or umc2217 or GRMZM2G179092 or AC217050.4_FGP007 or GRMZM2G179092 or GRMZM2G127087 or GRMZM2G179092 or GRMZM2G465812 or GRMZM2G179092 or GRMZM2G117319 or GRMZM2G179092 or GRMZM2G074309 or umc2217 or AC217050.4_FGP007 or umc2217 or GRMZM2G127087 or umc2217 or GRMZM2G465812 or umc2217 or GRMZM2G117319 or umc2217 or GRMZM2G074309 or AC217050.4_FGP007 or GRMZM2G127087 or AC217050.4_FGP007 or GRMZM2G465812 or AC217050.4_FGP007 or GRMZM2G117319 or AC217050.4_FGP007 or GRMZM2G074309 or GRMZM2G127087 or GRMZM2G465812 or GRMZM2G127087 or GRMZM2G117319 or GRMZM2G127087 or GRMZM2G074309 or GRMZM2G465812 or GRMZM2G117319 or GRMZM2G465812 or GRMZM2G074309 or GRMZM2G117319 or GRMZM2G074309

2259. (2E,6E)-farnesyl diphosphate diphosphate-lyase (cyclizing, beta-sesquiphellandrene-forming)
   Farnesyl-Pp ⇌ Beta-Sesquiphellandrene + Diphosphate  (cytosol)
   Genes: GRMZM2G179092 or umc2217 or GRMZM2G179092 or AC217050.4_FGP007 or GRMZM2G179092 or GRMZM2G127087 or GRMZM2G179092 or GRMZM2G465812 or GRMZM2G179092 or GRMZM2G117319 or GRMZM2G179092 or GRMZM2G074309 or umc2217 or AC217050.4_FGP007 or umc2217 or GRMZM2G127087 or umc2217 or GRMZM2G465812 or umc2217 or GRMZM2G117319 or umc2217 or GRMZM2G074309 or AC217050.4_FGP007 or GRMZM2G127087 or AC217050.4_FGP007 or GRMZM2G465812 or AC217050.4_FGP007 or GRMZM2G117319 or AC217050.4_FGP007 or GRMZM2G074309 or GRMZM2G127087 or GRMZM2G465812 or GRMZM2G127087 or GRMZM2G117319 or GRMZM2G127087 or GRMZM2G074309 or GRMZM2G465812 or GRMZM2G117319 or GRMZM2G465812 or GRMZM2G074309 or GRMZM2G117319 or GRMZM2G074309

2260. (2E,6E)-farnesyl diphosphate diphosphate-lyase (cyclizing, beta-sesquiphellandrene-forming)
   Farnesyl-Pp ⇌ Beta-Sesquiphellandrene + Diphosphate  (d)
   Genes: GRMZM2G179092 or umc2217 or GRMZM2G179092 or AC217050.4_FGP007 or GRMZM2G179092 or GRMZM2G127087 or GRMZM2G179092 or GRMZM2G465812 or GRMZM2G179092 or GRMZM2G117319 or GRMZM2G179092 or GRMZM2G074309 or umc2217 or AC217050.4_FGP007 or umc2217 or GRMZM2G127087 or umc2217 or GRMZM2G465812 or umc2217 or GRMZM2G117319 or umc2217 or GRMZM2G074309 or AC217050.4_FGP007 or GRMZM2G127087 or AC217050.4_FGP007 or GRMZM2G465812 or AC217050.4_FGP007 or GRMZM2G117319 or AC217050.4_FGP007 or GRMZM2G074309 or GRMZM2G127087 or GRMZM2G465812 or GRMZM2G127087 or GRMZM2G117319 or GRMZM2G127087 or GRMZM2G074309 or GRMZM2G465812 or GRMZM2G117319 or GRMZM2G465812 or GRMZM2G074309 or GRMZM2G117319 or GRMZM2G074309

2261. D-ribose 5-phosphate,D-glyceraldehyde 3-phosphate pyridoxal 5'-phosphate-lyase
   Ammonia + D-Ribose 5-Phosphate + D-Glyceraldehyde 3-Phosphate ⇌ 4 H2O + Orthophosphate + Pyridoxal Phosphate  (q)

2262. (2R,3S)-3-isopropylmalate hydro-lyase (2-isopropylmaleate-forming)
   3-Carboxy-3-Hydroxy-Isocaproate → (2R,3S)-3-Isopropylmalate  (compartment p)

2263. (2R,3S)-3-isopropylmalate hydro-lyase (2-isopropylmaleate-forming)
   3-Carboxy-3-Hydroxy-Isocaproate → (2R,3S)-3-Isopropylmalate  (q)

2264. MR00011_mod[p]
   Red-Thioredoxin + 3'-Phosphoadenylyl Sulfate → Ox-Thioredoxin + Sulfite + 3-5-ADP  (compartment p)
   Genes: aprl9

2265. rxn00625
   Sulfur + Sulfite ⇌ S2O3  (compartment p)

2266. O3-acetyl-L-serine thiosulfate 2-amino-2-carboxyethyltransferase (reducing, L-cysteine-forming)|O3-acetyl-L-serine acetate-lyase (thiosulfate-reducing, L-cysteine-forming)
   H+ + Red-Thioredoxin + Acetylserine + S2O3 → Ox-Thioredoxin + Sulfite + Cys + Acet  (compartment p)
   Genes: GRMZM2G133359 or GRMZM2G362803 or GRMZM2G133359 or GRMZM2G036708 or GRMZM2G133359 or GRMZM2G082185 or GRMZM2G362803 or GRMZM2G036708 or GRMZM2G362803 or GRMZM2G082185 or GRMZM2G036708 or GRMZM2G082185

2267. MR00396[p]
   Acet + Indole → Indole Acetate Auxin + 2 H+  (compartment p)

2268. MR00130[p]
   O-Phospho-L-Homoserine + Cys → L-Cystathionine + Orthophosphate  (compartment p)

2269. MR00873[p]
   Gly + Cys + NAD → Niacinamide + Cpdqt-400  (compartment p)

2270. MR00874[p]
   Cpdqt-400 → 4-Methyl-5-(2-Phosphoethyl)-Thiazole + AMP  (compartment p)

2271. MR01035[p]
   e- + Ox-Thioredoxin → Red-Thioredoxin  (compartment p)

2272. acetyl-phosphate ammonia thioredoxin disulfide oxidoreductase(glycine-forming)
   Red-Thioredoxin + Orthophosphate + Gly → H2O + Ox-Thioredoxin + Ammonia + Acetyl Phosphate  (compartment p)

2273. ferredoxin thioredoxin disulfide oxidoreductase
   Ox-Thioredoxin + 2 Reduced Ferredoxin ⇌ 2 H+ + Red-Thioredoxin + 2 Oxidized Ferredoxin  (compartment p)
   Genes: (GRMZM2G139803 and GRMZM2G122793) or GRMZM2G157458 or GRMZM2G026656

2274. Hydrogen-sulfide ferredoxin oxidoreductase
   3 H2O + 6 Oxidized Ferredoxin + Hydrogen Selenide ⇌ Selenite + 8 H+ + 6 Reduced Ferredoxin  (compartment p)
   Genes: GRMZM2G090338

2275. plastocyanin ferredoxin oxidoreductase (light-dependent)
   Hn + Oxidized Ferredoxin + Plastocyanin-Reduced ⇌ Reduced Ferredoxin + Oxidized Plastocyanin  (compartment p)
   Genes: GRMZM2G094224 and GRMZM2G009048 and GRMZM2G026015 and GRMZM2G016622 and GRMZM2G080107 and GRMZM2G451224 and GRMZM2G016066 and GRMZM2G096792

2276. Plastoquinol oxidized-plastocyanin oxidoreductase
   2 Oxidized Plastocyanin + Plastoquinol ⇌ 2 Plastocyanin-Reduced + Plastoquinone  (compartment p)
   Genes: GRMZM2G162748 or GRMZM2G038365

2277. MR00039[p]
   UDP-Alpha-D-Galactose + Diacylglycerol → UDP + 1,2-Diacyl-3-Beta-D-Galactosyl-Sn-Glycerol  (compartment p)
   Genes: GRMZM2G142873 or GRMZM2G178892 or GRMZM2G142873 or GRMZM2G141320 or GRMZM2G178892 or GRMZM2G141320

2278. MR00391[p]
   2 1,2-Diacyl-3-Beta-D-Galactosyl-Sn-Glycerol → Beta,Beta digalactosyldiacylglycerol + Diacylglycerol  (compartment p)
   Genes: GRMZM2G100766 or GRMZM2G092588 or GRMZM2G100766 or GRMZM2G175453 or GRMZM2G100766 or AC233887.1_FGP006 or GRMZM2G100766 or GRMZM2G002043 or GRMZM2G092588 or GRMZM2G175453 or GRMZM2G092588 or AC233887.1_FGP006 or GRMZM2G092588 or GRMZM2G002043 or GRMZM2G175453 or AC233887.1_FGP006 or GRMZM2G175453 or GRMZM2G002043 or AC233887.1_FGP006 or GRMZM2G002043

2279. MR00390[p]
   UDP-6-Sulfoquinovose + Diacylglycerol → Sulfoquinovosyldiacylglycerol + UDP  (compartment p)

2280. MR00716[p]
   2 1,2-Diacyl-3-Beta-D-Galactosyl-Sn-Glycerol ⇌ Digalactosyl-Diacylglycerol + Diacylglycerol  (compartment p)
   Genes: GRMZM2G100766 or GRMZM2G092588 or GRMZM2G100766 or GRMZM2G175453 or GRMZM2G100766 or AC233887.1_FGP006 or GRMZM2G100766 or GRMZM2G002043 or GRMZM2G092588 or GRMZM2G175453 or GRMZM2G092588 or AC233887.1_FGP006 or GRMZM2G092588 or GRMZM2G002043 or GRMZM2G175453 or AC233887.1_FGP006 or GRMZM2G175453 or GRMZM2G002043 or AC233887.1_FGP006 or GRMZM2G002043

2281. MR00701[p]
   1,2-Diacyl-3-Beta-D-Galactosyl-Sn-Glycerol + Beta,Beta digalactosyldiacylglycerol → trigalactosyldiacylglycerol + Diacylglycerol  (compartment p)
   Genes: GRMZM2G100766 or GRMZM2G092588 or GRMZM2G100766 or GRMZM2G175453 or GRMZM2G100766 or AC233887.1_FGP006 or GRMZM2G100766 or GRMZM2G002043 or GRMZM2G092588 or GRMZM2G175453 or GRMZM2G092588 or AC233887.1_FGP006 or GRMZM2G092588 or GRMZM2G002043 or GRMZM2G175453 or AC233887.1_FGP006 or GRMZM2G175453 or GRMZM2G002043 or AC233887.1_FGP006 or GRMZM2G002043

2282. MR00064[d]
   Oxo-Glutarate-Dehydrogenase-Lipoyl + 2-Ketoglutarate → Oxo-Glutarate-Dehydro-Suc-Dh-Lipoyl + CO2  (d)
   Genes: GRMZM2G151041 or AC194977.2_FGP004 or GRMZM2G151041 or GRMZM2G151169 or GRMZM2G151041 or GRMZM2G142863 or AC194977.2_FGP004 or GRMZM2G151169 or AC194977.2_FGP004 or GRMZM2G142863 or GRMZM2G151169 or GRMZM2G142863

2283. MR00722[d]
   CoA + Oxo-Glutarate-Dehydro-Suc-Dh-Lipoyl → Suc-CoA + Oxo-Glutarate-Dehydrogenase-Dh-Lipoyl  (d)
   Genes: GRMZM2G079538 or GRMZM5G807639

2284. MR00536[d]
   Oxo-Glutarate-Dehydrogenase-Dh-Lipoyl + NAD → H+ + Oxo-Glutarate-Dehydrogenase-Lipoyl + NADH  (d)
   Genes: GRMZM2G462140 or IDP52 or GRMZM2G462140 or GRMZM2G080044 or GRMZM2G462140 or GRMZM2G335657 or GRMZM2G462140 or GRMZM2G145595 or GRMZM2G462140 or GRMZM2G152958 or GRMZM2G462140 or GRMZM2G073774 or GRMZM2G462140 or GRMZM2G069260 or GRMZM2G462140 or GRMZM2G108637 or GRMZM2G462140 or GRMZM2G162222 or GRMZM2G462140 or GRMZM2G148605 or GRMZM2G462140 or GRMZM2G106588 or GRMZM2G462140 or GRMZM2G136522 or GRMZM2G462140 or GRMZM2G159570 or GRMZM2G462140 or GRMZM2G320307 or GRMZM2G462140 or gpm745b or GRMZM2G462140 or GRMZM2G134708 or GRMZM2G462140 or GRMZM2G013967 or GRMZM2G462140 or GRMZM2G166145 or GRMZM2G462140 or GRMZM2G084881 or IDP52 or GRMZM2G080044 or IDP52 or GRMZM2G335657 or IDP52 or GRMZM2G145595 or IDP52 or GRMZM2G152958 or IDP52 or GRMZM2G073774 or IDP52 or GRMZM2G069260 or IDP52 or GRMZM2G108637 or IDP52 or GRMZM2G162222 or IDP52 or GRMZM2G148605 or IDP52 or GRMZM2G106588 or IDP52 or GRMZM2G136522 or IDP52 or GRMZM2G159570 or IDP52 or GRMZM2G320307 or IDP52 or gpm745b or IDP52 or GRMZM2G134708 or IDP52 or GRMZM2G013967 or IDP52 or GRMZM2G166145 or IDP52 or GRMZM2G084881 or GRMZM2G080044 or GRMZM2G335657 or GRMZM2G080044 or GRMZM2G145595 or GRMZM2G080044 or GRMZM2G152958 or GRMZM2G080044 or GRMZM2G073774 or GRMZM2G080044 or GRMZM2G069260 or GRMZM2G080044 or GRMZM2G108637 or GRMZM2G080044 or GRMZM2G162222 or GRMZM2G080044 or GRMZM2G148605 or GRMZM2G080044 or GRMZM2G106588 or GRMZM2G080044 or GRMZM2G136522 or GRMZM2G080044 or GRMZM2G159570 or GRMZM2G080044 or GRMZM2G320307 or GRMZM2G080044 or gpm745b or GRMZM2G080044 or GRMZM2G134708 or GRMZM2G080044 or GRMZM2G013967 or GRMZM2G080044 or GRMZM2G166145 or GRMZM2G080044 or GRMZM2G084881 or GRMZM2G335657 or GRMZM2G145595 or GRMZM2G335657 or GRMZM2G152958 or GRMZM2G335657 or GRMZM2G073774 or GRMZM2G335657 or GRMZM2G069260 or GRMZM2G335657 or GRMZM2G108637 or GRMZM2G335657 or GRMZM2G162222 or GRMZM2G335657 or GRMZM2G148605 or GRMZM2G335657 or GRMZM2G106588 or GRMZM2G335657 or GRMZM2G136522 or GRMZM2G335657 or GRMZM2G159570 or GRMZM2G335657 or GRMZM2G320307 or GRMZM2G335657 or gpm745b or GRMZM2G335657 or GRMZM2G134708 or GRMZM2G335657 or GRMZM2G013967 or GRMZM2G335657 or GRMZM2G166145 or GRMZM2G335657 or GRMZM2G084881 or GRMZM2G145595 or GRMZM2G152958 or GRMZM2G145595 or GRMZM2G073774 or GRMZM2G145595 or GRMZM2G069260 or GRMZM2G145595 or GRMZM2G108637 or GRMZM2G145595 or GRMZM2G162222 or GRMZM2G145595 or GRMZM2G148605 or GRMZM2G145595 or GRMZM2G106588 or GRMZM2G145595 or GRMZM2G136522 or GRMZM2G145595 or GRMZM2G159570 or GRMZM2G145595 or GRMZM2G320307 or GRMZM2G145595 or gpm745b or GRMZM2G145595 or GRMZM2G134708 or GRMZM2G145595 or GRMZM2G013967 or GRMZM2G145595 or GRMZM2G166145 or GRMZM2G145595 or GRMZM2G084881 or GRMZM2G152958 or GRMZM2G073774 or GRMZM2G152958 or GRMZM2G069260 or GRMZM2G152958 or GRMZM2G108637 or GRMZM2G152958 or GRMZM2G162222 or GRMZM2G152958 or GRMZM2G148605 or GRMZM2G152958 or GRMZM2G106588 or GRMZM2G152958 or GRMZM2G136522 or GRMZM2G152958 or GRMZM2G159570 or GRMZM2G152958 or GRMZM2G320307 or GRMZM2G152958 or gpm745b or GRMZM2G152958 or GRMZM2G134708 or GRMZM2G152958 or GRMZM2G013967 or GRMZM2G152958 or GRMZM2G166145 or GRMZM2G152958 or GRMZM2G084881 or GRMZM2G073774 or GRMZM2G069260 or GRMZM2G073774 or GRMZM2G108637 or GRMZM2G073774 or GRMZM2G162222 or GRMZM2G073774 or GRMZM2G148605 or GRMZM2G073774 or GRMZM2G106588 or GRMZM2G073774 or GRMZM2G136522 or GRMZM2G073774 or GRMZM2G159570 or GRMZM2G073774 or GRMZM2G320307 or GRMZM2G073774 or gpm745b or GRMZM2G073774 or GRMZM2G134708 or GRMZM2G073774 or GRMZM2G013967 or GRMZM2G073774 or GRMZM2G166145 or GRMZM2G073774 or GRMZM2G084881 or GRMZM2G069260 or GRMZM2G108637 or GRMZM2G069260 or GRMZM2G162222 or GRMZM2G069260 or GRMZM2G148605 or GRMZM2G069260 or GRMZM2G106588 or GRMZM2G069260 or GRMZM2G136522 or GRMZM2G069260 or GRMZM2G159570 or GRMZM2G069260 or GRMZM2G320307 or GRMZM2G069260 or gpm745b or GRMZM2G069260 or GRMZM2G134708 or GRMZM2G069260 or GRMZM2G013967 or GRMZM2G069260 or GRMZM2G166145 or GRMZM2G069260 or GRMZM2G084881 or GRMZM2G108637 or GRMZM2G162222 or GRMZM2G108637 or GRMZM2G148605 or GRMZM2G108637 or GRMZM2G106588 or GRMZM2G108637 or GRMZM2G136522 or GRMZM2G108637 or GRMZM2G159570 or GRMZM2G108637 or GRMZM2G320307 or GRMZM2G108637 or gpm745b or GRMZM2G108637 or GRMZM2G134708 or GRMZM2G108637 or GRMZM2G013967 or GRMZM2G108637 or GRMZM2G166145 or GRMZM2G108637 or GRMZM2G084881 or GRMZM2G162222 or GRMZM2G148605 or GRMZM2G162222 or GRMZM2G106588 or GRMZM2G162222 or GRMZM2G136522 or GRMZM2G162222 or GRMZM2G159570 or GRMZM2G162222 or GRMZM2G320307 or GRMZM2G162222 or gpm745b or GRMZM2G162222 or GRMZM2G134708 or GRMZM2G162222 or GRMZM2G013967 or GRMZM2G162222 or GRMZM2G166145 or GRMZM2G162222 or GRMZM2G084881 or GRMZM2G148605 or GRMZM2G106588 or GRMZM2G148605 or GRMZM2G136522 or GRMZM2G148605 or GRMZM2G159570 or GRMZM2G148605 or GRMZM2G320307 or GRMZM2G148605 or gpm745b or GRMZM2G148605 or GRMZM2G134708 or GRMZM2G148605 or GRMZM2G013967 or GRMZM2G148605 or GRMZM2G166145 or GRMZM2G148605 or GRMZM2G084881 or GRMZM2G106588 or GRMZM2G136522 or GRMZM2G106588 or GRMZM2G159570 or GRMZM2G106588 or GRMZM2G320307 or GRMZM2G106588 or gpm745b or GRMZM2G106588 or GRMZM2G134708 or GRMZM2G106588 or GRMZM2G013967 or GRMZM2G106588 or GRMZM2G166145 or GRMZM2G106588 or GRMZM2G084881 or GRMZM2G136522 or GRMZM2G159570 or GRMZM2G136522 or GRMZM2G320307 or GRMZM2G136522 or gpm745b or GRMZM2G136522 or GRMZM2G134708 or GRMZM2G136522 or GRMZM2G013967 or GRMZM2G136522 or GRMZM2G166145 or GRMZM2G136522 or GRMZM2G084881 or GRMZM2G159570 or GRMZM2G320307 or GRMZM2G159570 or gpm745b or GRMZM2G159570 or GRMZM2G134708 or GRMZM2G159570 or GRMZM2G013967 or GRMZM2G159570 or GRMZM2G166145 or GRMZM2G159570 or GRMZM2G084881 or GRMZM2G320307 or gpm745b or GRMZM2G320307 or GRMZM2G134708 or GRMZM2G320307 or GRMZM2G013967 or GRMZM2G320307 or GRMZM2G166145 or GRMZM2G320307 or GRMZM2G084881 or gpm745b or GRMZM2G134708 or gpm745b or GRMZM2G013967 or gpm745b or GRMZM2G166145 or gpm745b or GRMZM2G084881 or GRMZM2G134708 or GRMZM2G013967 or GRMZM2G134708 or GRMZM2G166145 or GRMZM2G134708 or GRMZM2G084881 or GRMZM2G013967 or GRMZM2G166145 or GRMZM2G013967 or GRMZM2G084881 or GRMZM2G166145 or GRMZM2G084881

2285. MR00103[d]
   L-Glutamyl-tRNAgln + ATP + Gln → Charged-Gln-tRNAs + ADP + Orthophosphate + Glt  (d)
   Genes: GRMZM2G022192 and GRMZM2G091560 and GRMZM2G136889

2286. MR00638[d]
   ATP + Glt + Gln-tRNAs → Diphosphate + AMP + L-Glutamyl-tRNAgln  (d)